Pentose phosphate pathway in Streptococcus mutans 5DC8
Subsystem of AGORA2 Streptococcus mutans 5DC8, a genome-scale metabolic model of Streptococcus mutans 5DC8, version 2.01. It holds 14 reactions and 18 genes.

1. ATP:Sedoheptulose 1-Phosphotransferase (HMR_9800), EC 2.7.1.3
   Sedoheptulose + ATP <-> Sedoheptulose 1-phosphate + ADP + H+  (cytosol)
   Genes: D816_RS04735

2. Phosphopentomutase (PPM), EC 5.4.2.-, 5.4.2.2, 5.4.2.7
   alpha-D-Ribose 1-phosphate <-> alpha-D-Ribose 5-phosphate  (cytosol)
   Genes: WP_002263210.1 or D816_RS04250

3. Phosphoribosylpyrophosphate Synthetase (PRPPS), EC 2.7.6.1
   ATP + alpha-D-Ribose 5-phosphate <-> AMP + H+ + 5-Phospho-alpha-D-ribose 1-diphosphate  (cytosol)
   Genes: D816_RS09480 or D816_RS05085

4. Ribose-5-Phosphate Isomerase (RPI), EC 5.3.1.6
   alpha-D-Ribose 5-phosphate <-> D-ribulose 5-phosphate(2-)  (cytosol)
   Genes: D816_RS04245 or WP_002263209.1

5. Ribulose 5-Phosphate 3-Epimerase (RPE), EC 5.1.3.1
   D-ribulose 5-phosphate(2-) <-> D-xylulose 5-phosphate(2-)  (cytosol)
   Genes: (D816_RS08140 or WP_002264901.1) or (WP_002263085.1 or D816_RS03285)

6. Transketolase (TKT1), EC 2.2.1.1
   alpha-D-Ribose 5-phosphate + D-xylulose 5-phosphate(2-) <-> Glyceraldehyde 3-phosphate + Sedoheptulose 7-phosphate  (cytosol)
   Genes: D816_RS08425 or WP_002309975.1

7. 2-Deoxy-D-ribose-5-phosphate acetaldehyde-lyase (DRPAr), EC 4.1.2.4
   2-deoxy-D-ribose 5-phosphate(2-) <-> Acetaldehyde + Glyceraldehyde 3-phosphate  (cytosol)
   Genes: D816_RS04750

8. Transaldolase (TALA), EC 2.2.1.2
   Glyceraldehyde 3-phosphate + Sedoheptulose 7-phosphate <-> D-Erythrose 4-phosphate + D-Fructose 6-phosphate  (cytosol)
   Genes: D816_RS07520 or WP_002263092.1

9. Sedoheptulose 1,7-bisphosphate D-glyceraldehyde-3-phosphate-lyase (FBA3), EC 4.1.2.13
   Sedoheptulose 1,7-bisphosphate <-> Dihydroxyacetone phosphate + D-Erythrose 4-phosphate  (cytosol)
   Genes: D816_RS09170

10. Transketolase (TKT2), EC 2.2.1.1
   D-Erythrose 4-phosphate + D-xylulose 5-phosphate(2-) <-> D-Fructose 6-phosphate + Glyceraldehyde 3-phosphate  (cytosol)
   Genes: D816_RS08425 or WP_002309975.1

11. ATPSedoheptulose 7-phosphate 1-phosphotransferase (PFK_3), EC 2.7.1.11
   ATP + Sedoheptulose 7-phosphate -> ADP + H+ + Sedoheptulose 1,7-bisphosphate  (cytosol)
   Genes: D816_RS04450

12. Xylitol Dehydrogenase (D-Xyulose-Forming) (XYLTD_Dr), EC 1.1.1.9
   NAD+ + xylitol <-> H+ + NADH + D-xylulose  (cytosol)

13. Xylulokinase (XYLK), EC 2.7.1.17
   ATP + D-xylulose -> ADP + H+ + D-xylulose 5-phosphate(2-)  (cytosol)

14. 2-Deoxy-D-Ribose 1-Phosphate 1, 5-Phosphomutase Ec:5.4.2.7 (r0570)
   2-Deoxy-D-ribose 1-phosphate <-> 2-deoxy-D-ribose 5-phosphate(2-)  (cytosol)
   Genes: WP_002263210.1 or D816_RS04250